Cardiolipin Biosynthesis CL(8:0/i-15:0/i-16:0/i-21:0) (SMP0395687)

Organism: Homo sapiens
Category: Metabolite Pathway / Metabolic

Reactions among these elements:
1. Dihydroxyacetone phosphate + NADH => Glycerol 3-phosphate + NAD; catalyst: Glycerol-3-phosphate dehydrogenase [NAD(+)], cytoplasmic (GPD1)
2. Octanoyl-CoA + Glycerol 3-phosphate => Coenzyme A + LysoPA(8:0/0:0); catalyst: Glycerol-3-phosphate acyltransferase (GPAM)
3. LysoPA(8:0/0:0) + Isopentadecanoyl-CoA => Coenzyme A + PA(8:0/i-15:0); catalyst: 1-Acyl-sn-glycerol-3-phosphate acyltransferase epsilon

Proteins:
Glycerol-3-phosphate dehydrogenase [NAD(+)], cytoplasmic (GPD1, P21695); 1-Acyl-sn-glycerol-3-phosphate acyltransferase epsilon (AGPAT5, Q9NUQ2); Phosphatidate cytidylyltransferase 2 (CDS2, O95674); CDP-diacylglycerol--glycerol-3-phosphate 3-phosphatidyltransferase, mitochondrial (PGS1, Q32NB8); Phosphatidylglycerophosphatase and protein-tyrosine phosphatase 1 (PTPMT1, Q8WUK0); Cardiolipin synthase (CRLS1, Q9UJA2); Glycerol-3-phosphate acyltransferase

Genes in the diagram:
GPAM

Metabolites:
CDP-DG(i-16:0/i-21:0); Coenzyme A; Cytidine monophosphate; Cytidine triphosphate; Dihydroxyacetone phosphate; Glycerol 3-phosphate; Hydrogen Ion; Isopentadecanoyl-CoA; LysoPA(8:0/0:0); NAD; NADH; Octanoyl-CoA; PA(8:0/i-15:0); PG(16:0/16:0); Phosphate; Pyrophosphate; Water

Summary:
Cardiolipin (CL) is an important component of the inner mitochondrial membrane where it constitutes about 20% of the total lipid composition. It is essential for the optimal function of numerous enzymes that are involved in mitochondrial energy metabolism (Wikipedia). Cardiolipin biosynthesis occurs mainly in the mitochondria, but there also exists an alternative synthesis route for CDP-diacylglycerol that takes place in the endoplasmic reticulum. This second route may supplement this pathway. All membrane-localized enzymes are coloured dark green in the image. First, dihydroxyacetone phosphate (or glycerone phosphate) from glycolysis is used by the cytosolic enzyme glycerol-3-phosphate dehydrogenase [NAD(+)] to synthesize sn-glycerol 3-phosphate. Second, the mitochondrial outer membrane enzyme glycerol-3-phosphate acyltransferase esterifies an acyl-group to the sn-1 position of sn-glycerol 3-phosphate to form 1-acyl-sn-glycerol 3-phosphate (lysophosphatidic acid or LPA). Third, the enzyme 1-acyl-sn-glycerol-3-phosphate acyltransferase converts LPA into phosphatidic acid (PA or 1,2-diacyl-sn-glycerol 3-phosphate) by esterifying an acyl-group to the sn-2 position of the glycerol backbone. PA is then transferred to the inner mitochondrial membrane to continue cardiolipin synthesis. Fourth, magnesium-dependent phosphatidate cytidylyltransferase catalyzes the conversion of PA into CDP-diacylglycerol. Fifth, CDP-diacylglycerol--glycerol-3-phosphate 3-phosphatidyltransferase synthesizes phosphatidylglycerophosphate (PGP). Sixth, phosphatidylglycerophosphatase and protein-tyrosine phosphatase dephosphorylates PGP to form phosphatidylglycerol (PG). Last, cardiolipin synthase catalyzes the synthesis of cardiolipin by transferring a phosphatidyl group from a second CDP-diacylglycerol to PG. It requires a divalent metal cation cofactor.

References:
PMID 16678169, PMID 21173190, PMID 22409430, PMID 16460752, PMID 24549054, PMID 7772607, PMID 14702039, PMID 17974005